One subsystem of Ruminococcus sp. 5_1_39BFAA (cgj-tang/MAMBO_MCMC_run), a genome-scale metabolic model of Ruminococcus sp. 5: 10 reactions and 14 genes.
The model file names no subsystems; reactions are grouped by the subsystem or pathway that their identifiers have in BiGG, VMH, KEGG or MetaCyc, so a group may be only a fragment of its pathway.

1. L-2-amino-3-oxobutanoate decarboxylation (spontaneous), EC 1.1.1.381
   L-2-amino-3-oxobutanoic acid + H+ => ammonioacetone + CO2  (cytosol)

2. diaminopimelate epimerase, EC 5.1.1.7
   LL-2,6-Diaminoheptanedioate <=> meso-2,6-Diaminoheptanedioate  (cytosol)
   Genes: 457412.4.peg.2179 or 457412.4.peg.2307 or 457412.4.peg.2308

3. diaminopimelate decarboxylase, EC 4.1.1.20
   meso-2,6-Diaminoheptanedioate + H+ => CO2 + L-lysinium(1+)  (cytosol)
   Genes: 457412.4.peg.1178

4. lysine decarboxylase, EC 4.1.1.18
   H+ + L-lysinium(1+) => 1,5-Diaminopentane + CO2  (cytosol)
   Genes: 0000000.0.peg.3247 and 0000000.0.peg.3347

5. homoserine dehydrogenase (NADPH), EC 1.1.1.3
   L-homoserine + NADP+ <=> L-Aspartate 4-semialdehyde + H+ + NADPH  (cytosol)
   Genes: 457412.4.peg.2182 or 457412.4.peg.635

6. aspartate-semialdehyde dehydrogenase, EC 1.2.1.11
   L-Aspartate 4-semialdehyde + NADP+ + phosphate <=> 4-Phospho-L-aspartate + H+ + NADPH  (cytosol)
   Genes: 457412.4.peg.2980

7. dihydrodipicolinate synthase, EC 4.3.3.7
   L-Aspartate 4-semialdehyde + pyruvate => 2,3-Dihydrodipicolinate + 2 H2O + H+  (cytosol)
   Genes: 457412.4.peg.2169

8. dihydrodipicolinate reductase (NADPH), EC 1.3.1.26
   2,3-Dihydrodipicolinate + H+ + NADPH => NADP+ + 2,3,4,5-Tetrahydrodipicolinate  (cytosol)
   Genes: 457412.4.peg.2170

9. homoserine kinase, EC 2.7.1.39
   ATP + L-homoserine => ADP + H+ + O-phosphonato-L-homoserine(2-)  (cytosol)
   Genes: 457412.4.peg.1606 or 457412.4.peg.3076

10. threonine synthase, EC 4.2.3.1
   H2O + O-phosphonato-L-homoserine(2-) => phosphate + L-threonine  (cytosol)
   Genes: 457412.4.peg.54

Genes: 457412.4.peg.2980, 457412.4.peg.1178, 457412.4.peg.2179, 457412.4.peg.2307, 457412.4.peg.2308, 457412.4.peg.2170, 457412.4.peg.2169, 457412.4.peg.2182, 457412.4.peg.635, 457412.4.peg.1606, 457412.4.peg.3076, 0000000.0.peg.3247, 0000000.0.peg.3347, 457412.4.peg.54

Subsystem: Threonine and Lysine Metabolism